Shewanella_sp__S8_bc8__testmultiplegenomes_RAST_fbamodel_SEED_model (TheMEMOLab/SalmonMicrobialGenomeAtlas_SMGA): Lipopolysaccharide biosynthesis
Organism: Shewanella sp. S8
17 reactions and 18 genes.
The model file names no subsystems; reactions are grouped by the subsystem or pathway that their identifiers have in BiGG, VMH, KEGG or MetaCyc, so a group may be only a fragment of its pathway.

1. phosphoenolpyruvate D arabinose 5 phosphate C 1 carboxyvinyltransferase phosphate hydrolysing 2 carboxy 2 oxoethyl forming, EC 2.5.1.55, 4.1.2.16
   H2O + Phosphoenolpyruvate + D-Arabinose5-phosphate → Phosphate + 3-Deoxy-D-manno-octulosonate8-phosphate  (cytosol_0)
   Genes: Shewanella_sp._S8_bc8__testmultiplegenomes.RAST.CDS.4520

2. 3-Deoxy-D-manno-octulosonate-8-phosphate 8-phosphohydrolase, EC 3.1.3.45
   H2O + 3-Deoxy-D-manno-octulosonate8-phosphate → Phosphate + KDO  (cytosol_0)
   Genes: Shewanella_sp._S8_bc8__testmultiplegenomes.RAST.CDS.158

3. CTP:3-deoxy-D-manno-octulosonate cytidylyltransferase, EC 2.7.7.38
   CTP + KDO → PPi + H+ + CMP-KDO  (cytosol_0)
   Genes: Shewanella_sp._S8_bc8__testmultiplegenomes.RAST.CDS.3324

4. CMP 3 deoxy D manno oct 2 ulosonate KDO lipid IVA 3 deoxy D manno oct 2 ulosonate transferase, EC 2.4.99.13
   CMP-KDO + KDO-lipid IV(A) ⇌ CMP + H+ + kdo2-lipid iva  (cytosol_0)
   Genes: Shewanella_sp._S8_bc8__testmultiplegenomes.RAST.CDS.879

5. Endotoxin Synthesis (lauroyl transferase), EC 2.3.1.-, 2.3.1.241
   kdo2-lipid iva + Dodecanoyl-ACP → Lauroyl-KDO2-lipid IV(A) + ACP  (cytosol_0)
   Genes: Shewanella_sp._S8_bc8__testmultiplegenomes.RAST.CDS.1750

6. Endotoxin Synthesis (myristoyl transferase), EC 2.3.1.-
   Lauroyl-KDO2-lipid IV(A) + Myristoyl-ACP → kdo2-lipid a + ACP  (cytosol_0)
   Genes: Shewanella_sp._S8_bc8__testmultiplegenomes.RAST.CDS.3454

7. CMP 3 deoxy D manno oct 2 ulosonate lipid IVA 3 deoxy D manno oct 2 ulosonate transferase, EC 2.4.99.12
   CMP-KDO + Lipid IV(A) ⇌ CMP + H+ + KDO-lipid IV(A)  (cytosol_0)
   Genes: Shewanella_sp._S8_bc8__testmultiplegenomes.RAST.CDS.879

8. ATP KDO lipid IVA 3 deoxy alpha D manno oct 2 ulopyranose 4 phosphotransferase, EC 2.7.1.166
   ATP + KDO-lipid IV(A) → ADP + H+ + 4-O-Phospho-alpha-Kdo-(2->6)-lipid IVA  (cytosol_0)
   Genes: Shewanella_sp._S8_bc8__testmultiplegenomes.RAST.CDS.880

9. ATP D glycero beta D manno heptose 7 phosphate 1 phosphotransferase, EC 2.7.1.167
   ATP + D-Glycero-D-manno-heptose7-phosphate → ADP + H+ + D-Glycero-D-manno-heptose1-7-bisphosphate  (cytosol_0)
   Genes: Shewanella_sp._S8_bc8__testmultiplegenomes.RAST.CDS.1751 or Shewanella_sp._S8_bc8__testmultiplegenomes.RAST.CDS.1751

10. D glycero beta D manno heptose 1 7 bisphosphate 7 phosphohydrolase, EC 3.1.3.82
   H2O + D-Glycero-D-manno-heptose1-7-bisphosphate → Phosphate + D-Glycero-D-manno-heptose1-phosphate  (cytosol_0)
   Genes: Shewanella_sp._S8_bc8__testmultiplegenomes.RAST.CDS.2632

11. ATP D glycero beta D manno heptose 1 phosphate adenylyltransferase, EC 2.7.7.70
   ATP + D-Glycero-D-manno-heptose1-phosphate → PPi + ADP-D-glycero-D-manno-heptose  (cytosol_0)
   Genes: Shewanella_sp._S8_bc8__testmultiplegenomes.RAST.CDS.1751 or Shewanella_sp._S8_bc8__testmultiplegenomes.RAST.CDS.1751

12. 3 Hydroxytetradecanoly acyl carrier protein UDP N acetyl glucosamine 3 O 3 hydroxytetradecanoyltransferase, EC 2.3.1.129
   UDP-N-acetylglucosamine + H+ + HMA → UDP-3-O-(beta-hydroxymyristoyl)-N-acetylglucosamine + ACP  (cytosol_0)
   Genes: Shewanella_sp._S8_bc8__testmultiplegenomes.RAST.CDS.3864 or (Shewanella_sp._S8_bc8__testmultiplegenomes.RAST.CDS.461 or Shewanella_sp._S8_bc8__testmultiplegenomes.RAST.CDS.3617 or Shewanella_sp._S8_bc8__testmultiplegenomes.RAST.CDS.462)

13. UDP 3 O 3R 3 hydroxymyristoyl N acetylglucosamine amidohydrolase, EC 3.5.1.108
   H2O + UDP-3-O-(beta-hydroxymyristoyl)-N-acetylglucosamine ⇌ Acetate + UDP-3-O-(beta-hydroxymyristoyl)-D-glucosamine  (cytosol_0)
   Genes: Shewanella_sp._S8_bc8__testmultiplegenomes.RAST.CDS.396

14. 3R 3 hydroxymyristoyl acyl carrier protein UDP 3 O 3R 3 hydroxymyristoyl alpha D glucosamine N acetyltransferase, EC 2.3.1.191
   UDP-3-O-(beta-hydroxymyristoyl)-D-glucosamine + HMA → UDP-2,3-bis(3-hydroxytetradecanoyl)glucosamine + ACP  (cytosol_0)
   Genes: Shewanella_sp._S8_bc8__testmultiplegenomes.RAST.CDS.3866

15. UDP 2 3 bis3 hydroxytetradecanoylglucosamine 2 3 bis 3 hydroxytetradecanoyl alpha D glucosaminyl 1 phosphate 2 3 bis3 hydroxytetradecanoyl glucosaminyltransferase, EC 2.4.1.182
   UDP-2,3-bis(3-hydroxytetradecanoyl)glucosamine + Lipid X ⇌ UDP + Lipid A disaccharide  (cytosol_0)
   Genes: Shewanella_sp._S8_bc8__testmultiplegenomes.RAST.CDS.3863

16. ATP 2 3 2 3 tetrakis3 hydroxytetradecanoyl D glucosaminyl beta D 1 6 glucosaminyl alpha phosphate 4 O phosphotransferase, EC 2.7.1.130
   ATP + Lipid A disaccharide → ADP + H+ + Lipid IV(A)  (cytosol_0)
   Genes: Shewanella_sp._S8_bc8__testmultiplegenomes.RAST.CDS.3648

17. UDP 2 3 bis3R 3 hydroxymyristoyl alpha D glucosamine 2 3 bis3R 3 hydroxymyristoyl beta D glucosaminyl 1 phosphate phosphohydrolase, EC 3.6.1.54
   H2O + UDP-2,3-bis(3-hydroxytetradecanoyl)glucosamine → 2 H+ + UMP + Lipid X  (cytosol_0)
   Genes: Shewanella_sp._S8_bc8__testmultiplegenomes.RAST.CDS.3731

Genes: Shewanella_sp._S8_bc8__testmultiplegenomes.RAST.CDS.3648, Shewanella_sp._S8_bc8__testmultiplegenomes.RAST.CDS.4520, Shewanella_sp._S8_bc8__testmultiplegenomes.RAST.CDS.1751, Shewanella_sp._S8_bc8__testmultiplegenomes.RAST.CDS.158, Shewanella_sp._S8_bc8__testmultiplegenomes.RAST.CDS.2632, Shewanella_sp._S8_bc8__testmultiplegenomes.RAST.CDS.3863, Shewanella_sp._S8_bc8__testmultiplegenomes.RAST.CDS.3454, Shewanella_sp._S8_bc8__testmultiplegenomes.RAST.CDS.3866, Shewanella_sp._S8_bc8__testmultiplegenomes.RAST.CDS.396, Shewanella_sp._S8_bc8__testmultiplegenomes.RAST.CDS.3324, Shewanella_sp._S8_bc8__testmultiplegenomes.RAST.CDS.1750, Shewanella_sp._S8_bc8__testmultiplegenomes.RAST.CDS.879, Shewanella_sp._S8_bc8__testmultiplegenomes.RAST.CDS.3864, Shewanella_sp._S8_bc8__testmultiplegenomes.RAST.CDS.461, Shewanella_sp._S8_bc8__testmultiplegenomes.RAST.CDS.3617, Shewanella_sp._S8_bc8__testmultiplegenomes.RAST.CDS.462, Shewanella_sp._S8_bc8__testmultiplegenomes.RAST.CDS.3731, Shewanella_sp._S8_bc8__testmultiplegenomes.RAST.CDS.880